One subsystem of SRR9220450.asm1 (Gibbons-Lab/2021_microbiome_course_data), a genome-scale metabolic model of an organism or community that the file does not name: 8 reactions and 17 genes.
The model file names no subsystems; reactions are grouped by the subsystem or pathway that their identifiers have in BiGG, VMH, KEGG or MetaCyc, so a group may be only a fragment of its pathway.

reaction | equation | compartment | EC | gene rule | PMID
Aminoacetone:oxygen oxidoreductase(deaminating)(flavin-containing) | Aminoacetone + H2O + O2 -> Hydrogen peroxide + Methylglyoxal + Ammonium | cytosol | 1.4.3.21, 1.4.3.4, 1.4.3.6 | - | -
Aldose reductase (methylglyoxal) | H+ + Methylglyoxal + NADPH -> Acetol cytosol + NADP+ | cytosol | 1.1.1.- | k141_102_119 or k141_102_20 or k141_109_16 or k141_118_112 or k141_118_121 or k141_118_336 or k141_60_190 or k141_60_351 or k141_66_1 or k141_71_13 | -
Glyoxalase III | H2O + Methylglyoxal -> H+ + D-Lactate | cytosol | 4.2.1.130 | k141_60_12 | -
D-Lactaldehyde:NAD+ 1-oxidoreductase | H+ + Methylglyoxal + NADH -> D-Lactaldehyde + NAD+ | cytosol | 1.1.1.78, 1.1.1.79 | k141_118_112 or k141_118_336 or k141_71_80 | -
Lacaldehyde reductase (R-propane-1,2-diol forming) | H+ + D-Lactaldehyde + NADH <-> (R)-Propane-1,2-diol + NAD+ | cytosol | 1.1.1.77 | k141_118_112 or k141_118_369 | -
Lactoylglutathione lyase | Reduced glutathione + Methylglyoxal -> (R)-S-Lactoylglutathione | cytosol | 4.4.1.5 | k141_60_12 or k141_60_318 or k141_98_15 | -
Hydroxyacylglutathione hydrolase | H2O + (R)-S-Lactoylglutathione -> Reduced glutathione + H+ + D-Lactate | cytosol | 3.1.2.6 | k141_60_12 or k141_66_6 | -
Methylglyoxal synthase | Dihydroxyacetone phosphate -> Methylglyoxal + Phosphate | cytosol | 4.2.3.3 | k141_25_52 (can also be spontaneous) | -

Subsystem: Methylglyoxal Metabolism